Transport, solvent extrusion in an organism or community that the file does not name
Subsystem of SRR9206247.asm1 (Gibbons-Lab/2021_microbiome_course_data), a genome-scale metabolic model of an organism or community that the file does not name. It holds 14 reactions and 5 genes.
The model file names no subsystems; reactions are grouped by the subsystem or pathway that their identifiers have in BiGG, VMH, KEGG or MetaCyc, so a group may be only a fragment of its pathway.

- Ampicillin [cytosol] + H+ [periplasm] -> Ampicillin [extracellular space] + H+ [cytosol]. Ampicilin  transport out via proton antiport TtgABC system  cytoplasmexternal, encoded by k141_26_27 or (k141_101_12 and k141_37_10 and k141_47_121).
- Ampicillin [periplasm] + H+ [periplasm] -> Ampicillin [extracellular space] + H+ [cytosol]. Ampicilin  transport out via proton antiport TtgABC system  periplasmexternal, encoded by k141_26_27 or (k141_101_12 and k141_37_10 and k141_47_121).
- Chloramphenicol [cytosol] + H+ [periplasm] -> Chloramphenicol [extracellular space] + H+ [cytosol]. Chloramphenicol extrusion, encoded by k141_26_27 or (k141_101_12 and k141_37_10 and k141_47_121).
- Formaldehyde [cytosol] + H+ [periplasm] -> Formaldehyde [extracellular space] + H+ [cytosol]. Formaldehyde extrusion pump, encoded by k141_101_12 and k141_37_10.
- Formaldehyde [cytosol] + H+ [periplasm] -> Formaldehyde [periplasm] + H+ [cytosol]. Formaldehyde extrusion  pp, encoded by k141_95_22.
- H+ [periplasm] + Indole [cytosol] -> H+ [cytosol] + Indole [extracellular space]. Indole transport out via proton antiport  cytosolexternal, encoded by k141_26_27 or (k141_101_12 and k141_37_10 and k141_47_121).
- H+ [periplasm] + Indole [periplasm] -> H+ [cytosol] + Indole [extracellular space]. Indole transport out via proton antiport  periplasmexternal, encoded by k141_26_27 or (k141_101_12 and k141_37_10 and k141_47_121).
- H+ [periplasm] + M-Xylene [cytosol] -> H+ [cytosol] + M-Xylene [extracellular space]. M xylene  transport out via proton antiport  cytosolexternal, encoded by k141_26_27 or (k141_101_12 and k141_37_10 and k141_47_121).
- H+ [periplasm] + M-Xylene [periplasm] -> H+ [cytosol] + M-Xylene [extracellular space]. M xylene transport out via proton antiport  periplasmexternal, encoded by k141_26_27 or (k141_101_12 and k141_37_10 and k141_47_121).
- H+ [periplasm] + P-methyltoluene [cytosol] -> H+ [cytosol] + P-methyltoluene [extracellular space]. P xylene  transport out via proton antiport  cytosolexternal, encoded by k141_26_27 or (k141_101_12 and k141_37_10 and k141_47_121).
- H+ [periplasm] + P-methyltoluene [periplasm] -> H+ [cytosol] + P-methyltoluene [extracellular space]. P xylene transport out via proton antiport  periplasmexternal, encoded by k141_26_27 or (k141_101_12 and k141_37_10 and k141_47_121).
- H+ [periplasm] + Toluene [cytosol] -> H+ [cytosol] + Toluene [extracellular space]. Toluene  transport out via proton antiport  cytosolexternal, encoded by k141_26_27 or (k141_101_12 and k141_37_10 and k141_47_121).
- H+ [periplasm] + Toluene [periplasm] -> H+ [cytosol] + Toluene [extracellular space]. Toluene transport out via proton antiport  periplasmexternal, encoded by k141_26_27 or (k141_101_12 and k141_37_10 and k141_47_121).
- H+ [periplasm] + Tetracycline [cytosol] -> H+ [cytosol] + Tetracycline [extracellular space]. Tetracycline transport via TtgABC  system, encoded by k141_26_27 or (k141_101_12 and k141_37_10 and k141_47_121).